# 2-Oxocarboxylic acid metabolism - Streptomyces xanthophaeus
KEGG pathway sxt01210
Organism: Streptomyces xanthophaeus (Prokaryotes > Bacteria > Actinomycetota > Streptomyces)
Projected from a reference pathway through KEGG orthologs, so not all of it need apply to this organism.
Class: Pathway map

[Valine/isoleucine biosynthesis, pyruvate => valine / 2-oxobutanoate => isoleucine (module M00019, complete in this genome)]
(1) Pyruvate => (S)-2-Acetolactate. (S)-2-Acetolactate + CO2 <=> 2 Pyruvate (R00226, EC 2.2.1.6). Catalysed by acetolactate synthase I/II/III large subunit: ilvB (KPP03845_102921), ilvB1 (KPP03845_105244); acetolactate synthase I/III small subunit: ilvH (KPP03845_105245).
(2) (S)-2-Acetolactate <=> 3-Hydroxy-3-methyl-2-oxobutanoic acid (R05071, EC 1.1.1.86). Catalysed by ketol-acid reductoisomerase: ilvC (KPP03845_105246).
(3) 3-Hydroxy-3-methyl-2-oxobutanoic acid => (R)-2,3-Dihydroxy-3-methylbutanoate. (R)-2,3-Dihydroxy-3-methylbutanoate + NADP+ <=> 3-Hydroxy-3-methyl-2-oxobutanoic acid + NADPH + H+ (R04440, EC 1.1.1.86). Catalysed by ketol-acid reductoisomerase: ilvC.
- Alternative to steps 2-3: (S)-2-Acetolactate => (R)-2,3-Dihydroxy-3-methylbutanoate. (R)-2,3-Dihydroxy-3-methylbutanoate + NADP+ <=> (S)-2-Acetolactate + NADPH + H+ (R04439, EC 1.1.1.86). Catalysed by ketol-acid reductoisomerase: ilvC.
(4) (R)-2,3-Dihydroxy-3-methylbutanoate => 3-Methyl-2-oxobutanoic acid. (R)-2,3-Dihydroxy-3-methylbutanoate <=> 3-Methyl-2-oxobutanoic acid + H2O (R04441, EC 4.2.1.9). Catalysed by dihydroxy-acid dehydratase: ilvD (KPP03845_103467).
(5) 3-Methyl-2-oxobutanoic acid <=> L-Valine. L-Valine + 2-Oxoglutarate <=> 3-Methyl-2-oxobutanoic acid + L-Glutamate (R01214, EC 2.6.1.42). Catalysed by branched-chain amino acid aminotransferase: dat_1 (KPP03845_101784), ilvE (KPP03845_105266).
(6) New starting compound: 2-Oxobutanoate => (S)-2-Aceto-2-hydroxybutanoate. Pyruvate + 2-Oxobutanoate <=> (S)-2-Aceto-2-hydroxybutanoate + CO2 (R08648, EC 2.2.1.6). Catalysed by acetolactate synthase I/II/III large subunit: ilvB, ilvB1; acetolactate synthase I/III small subunit: ilvH.
(7) (S)-2-Aceto-2-hydroxybutanoate <=> (R)-3-Hydroxy-3-methyl-2-oxopentanoate (R05069, EC 1.1.1.86). Catalysed by ketol-acid reductoisomerase: ilvC.
(8) (R)-3-Hydroxy-3-methyl-2-oxopentanoate => (R)-2,3-Dihydroxy-3-methylpentanoate. (R)-2,3-Dihydroxy-3-methylpentanoate + NADP+ <=> (R)-3-Hydroxy-3-methyl-2-oxopentanoate + NADPH + H+ (R05068, EC 1.1.1.86). Catalysed by ketol-acid reductoisomerase: ilvC.
(9) (R)-2,3-Dihydroxy-3-methylpentanoate => (S)-3-Methyl-2-oxopentanoic acid. (R)-2,3-Dihydroxy-3-methylpentanoate <=> (S)-3-Methyl-2-oxopentanoic acid + H2O (R05070, EC 4.2.1.9). Catalysed by dihydroxy-acid dehydratase: ilvD.
(10) (S)-3-Methyl-2-oxopentanoic acid <=> L-Isoleucine. L-Isoleucine + 2-Oxoglutarate <=> (S)-3-Methyl-2-oxopentanoic acid + L-Glutamate (R02199, EC 2.6.1.42). Catalysed by branched-chain amino acid aminotransferase: dat_1, ilvE.

[Citrate cycle, first carbon oxidation, oxaloacetate => 2-oxoglutarate (module M00010, complete in this genome)]
(1) Oxaloacetate + Acetyl-CoA => Citrate. Citrate + CoA <=> Acetyl-CoA + H2O + Oxaloacetate (R00351, EC 2.3.3.1). Catalysed by citrate synthase: gltA2 (KPP03845_102907), citA_1 (KPP03845_104302), citZ (KPP03845_105537), citA_2 (KPP03845_105538).
(2) Citrate => Isocitrate. Citrate <=> cis-Aconitate + H2O (R01325, EC 4.2.1.3). Catalysed by aconitate hydratase: acnA (KPP03845_105671). Then: Isocitrate <=> cis-Aconitate + H2O (R01900, EC 4.2.1.3). Catalysed by aconitate hydratase: acnA. Alternatively: Citrate <=> Isocitrate (R01324, EC 4.2.1.3). Catalysed by aconitate hydratase: acnA.
(3) Isocitrate => 2-Oxoglutarate. Isocitrate + NADP+ <=> Oxalosuccinate + NADPH + H+ (R01899, EC 1.1.1.42). Catalysed by isocitrate dehydrogenase: icd (KPP03845_106176). Then: Oxalosuccinate <=> 2-Oxoglutarate + CO2 (R00268, EC 1.1.1.42). Catalysed by isocitrate dehydrogenase: icd. Alternatively: Isocitrate + NADP+ <=> 2-Oxoglutarate + CO2 + NADPH + H+ (R00267, EC 1.1.1.42). Catalysed by isocitrate dehydrogenase: icd.

[Ornithine biosynthesis, glutamate => ornithine (module M00028, complete in this genome)]
(1) L-Glutamate => N-Acetyl-L-glutamate. Acetyl-CoA + L-Glutamate <=> CoA + N-Acetyl-L-glutamate (R00259, EC 2.3.1.1). Catalysed by amino-acid N-acetyltransferase: argA_1 (KPP03845_103488); glutamate N-acetyltransferase / amino-acid N-acetyltransferase: argJ_1 (KPP03845_101822), argJ_2 (KPP03845_103625); N-acetylglutamate synthase: rimI_5 (KPP03845_104893).
(2) N-Acetyl-L-glutamate => N-Acetyl-L-glutamate 5-phosphate. ATP + N-Acetyl-L-glutamate <=> ADP + N-Acetyl-L-glutamate 5-phosphate (R02649, EC 2.7.2.8). Catalysed by acetylglutamate kinase: argB_1 (KPP03845_101821), argB_2 (KPP03845_103626).
(3) N-Acetyl-L-glutamate 5-phosphate => N-Acetyl-L-glutamate 5-semialdehyde. N-Acetyl-L-glutamate 5-semialdehyde + Orthophosphate + NADP+ <=> N-Acetyl-L-glutamate 5-phosphate + NADPH + H+ (R03443, EC 1.2.1.38). Catalysed by N-acetyl-gamma-glutamyl-phosphate reductase: argC_1 (KPP03845_101823), argC_2 (KPP03845_103624).
(4) N-Acetyl-L-glutamate 5-semialdehyde => N-Acetylornithine. N-Acetylornithine + 2-Oxoglutarate <=> N-Acetyl-L-glutamate 5-semialdehyde + L-Glutamate (R02283, EC 2.6.1.11). Catalysed by acetylornithine/N-succinyldiaminopimelate aminotransferase: argD_1 (KPP03845_101820), argD_2 (KPP03845_103627).
(5) N-Acetylornithine => L-Ornithine. N-Acetylornithine + L-Glutamate <=> L-Ornithine + N-Acetyl-L-glutamate (R02282, EC 2.3.1.35). Catalysed by glutamate N-acetyltransferase / amino-acid N-acetyltransferase: argJ_1, argJ_2.

[Leucine biosynthesis, 2-oxoisovalerate => 2-oxoisocaproate (module M00432, complete in this genome)]
(1) 3-Methyl-2-oxobutanoic acid + Acetyl-CoA => alpha-Isopropylmalate. alpha-Isopropylmalate + CoA <=> Acetyl-CoA + 3-Methyl-2-oxobutanoic acid + H2O (R01213, EC 2.3.3.13). Catalysed by 2-isopropylmalate synthase: leuA (KPP03845_102679), cimA (KPP03845_105272).
(2) alpha-Isopropylmalate => (2R,3S)-3-Isopropylmalate. alpha-Isopropylmalate <=> 2-Isopropylmaleate + H2O (R03968, EC 4.2.1.33). Catalysed by 3-isopropylmalate/(R)-2-methylmalate dehydratase large subunit: leuC (KPP03845_105296); 3-isopropylmalate/(R)-2-methylmalate dehydratase small subunit: leuD (KPP03845_105297). Then: (2R,3S)-3-Isopropylmalate <=> 2-Isopropylmaleate + H2O (R04001, EC 4.2.1.33). Catalysed by 3-isopropylmalate/(R)-2-methylmalate dehydratase large subunit: leuC; 3-isopropylmalate/(R)-2-methylmalate dehydratase small subunit: leuD.
(3) (2R,3S)-3-Isopropylmalate => 4-Methyl-2-oxopentanoate. (2R,3S)-3-Isopropylmalate + NAD+ <=> (2S)-2-Isopropyl-3-oxosuccinate + NADH + H+ (R04426, EC 1.1.1.85). Catalysed by 3-isopropylmalate dehydrogenase: leuB (KPP03845_105265). Then: 4-Methyl-2-oxopentanoate + CO2 <=> (2S)-2-Isopropyl-3-oxosuccinate (R01652). Non-enzymatic.

[Ectoine biosynthesis, aspartate => ectoine (module M00033, complete in this genome)]
(1) L-Aspartate => 4-Phospho-L-aspartate. ATP + L-Aspartate <=> ADP + 4-Phospho-L-aspartate (R00480, EC 2.7.2.4). Catalysed by aspartate kinase: ask (KPP03845_103657).
(2) 4-Phospho-L-aspartate => L-Aspartate 4-semialdehyde. L-Aspartate 4-semialdehyde + Orthophosphate + NADP+ <=> 4-Phospho-L-aspartate + NADPH + H+ (R02291, EC 1.2.1.11). Catalysed by aspartate-semialdehyde dehydrogenase: asd_1 (KPP03845_102814), asd_2 (KPP03845_103656).
(3) L-Aspartate 4-semialdehyde => L-2,4-Diaminobutanoate. L-Glutamate + L-Aspartate 4-semialdehyde <=> 2-Oxoglutarate + L-2,4-Diaminobutanoate (R06977, EC 2.6.1.76). Catalysed by diaminobutyrate-2-oxoglutarate transaminase: ectB (KPP03845_100692), dat_2 (KPP03845_105496).
(4) L-2,4-Diaminobutanoate => N(gamma)-Acetyldiaminobutyrate. L-2,4-Diaminobutanoate + Acetyl-CoA <=> N(gamma)-Acetyldiaminobutyrate + CoA (R06978, EC 2.3.1.178). Catalysed by L-2,4-diaminobutyric acid acetyltransferase: ectA (KPP03845_100693).
(5) N(gamma)-Acetyldiaminobutyrate => Ectoine. N(gamma)-Acetyldiaminobutyrate <=> H2O + Ectoine (R06979, EC 4.2.1.108). Catalysed by L-ectoine synthase: ectC (KPP03845_100691).

[Isoleucine biosynthesis, pyruvate => 2-oxobutanoate (module M00535, partly present)]
(1) Pyruvate => (R)-2-Methylmalate. Reaction R07399. No gene is listed for this step.
(2) (R)-2-Methylmalate => 2-Methylmaleate. (R)-2-Methylmalate <=> 2-Methylmaleate + H2O (R03896, EC 4.2.1.35). Catalysed by 3-isopropylmalate/(R)-2-methylmalate dehydratase large subunit: leuC; 3-isopropylmalate/(R)-2-methylmalate dehydratase small subunit: leuD.
(3) 2-Methylmaleate => D-erythro-3-Methylmalate. 2-Methylmaleate + H2O <=> D-erythro-3-Methylmalate (R03898, EC 4.2.1.35). Catalysed by 3-isopropylmalate/(R)-2-methylmalate dehydratase large subunit: leuC; 3-isopropylmalate/(R)-2-methylmalate dehydratase small subunit: leuD.
(4) D-erythro-3-Methylmalate => 2-Oxobutanoate. 2-Oxobutanoate + CO2 + NADH + H+ <=> D-erythro-3-Methylmalate + NAD+ (R00994, EC 1.1.1.85). Catalysed by 3-isopropylmalate dehydrogenase: leuB.

[Further reactions]
- 2-Oxoglutarate <=> L-Glutamate. L-Alanine + 2-Oxoglutarate <=> Pyruvate + L-Glutamate (R00258, EC 2.6.1.2). Catalysed by alanine-synthesizing transaminase: alaA (KPP03845_104745).
- Links 2-Oxoglutarate + L-Phenylalanine and L-Glutamate + Phenylpyruvate. L-Phenylalanine + 2-Oxoglutarate <=> Phenylpyruvate + L-Glutamate (R00694, EC 2.6.1.1). Catalysed by aspartate aminotransferase: aspB (KPP03845_104471); aspartate aminotransferase: aspC_1 (KPP03845_105957).
- Links 2-Oxoglutarate + L-Tyrosine and L-Glutamate + 3-(4-Hydroxyphenyl)pyruvate. L-Tyrosine + 2-Oxoglutarate <=> 3-(4-Hydroxyphenyl)pyruvate + L-Glutamate (R00734, EC 2.6.1.1). Catalysed by aspartate aminotransferase: aspB; aspartate aminotransferase: aspC_1.
- 2-Oxoglutarate => Succinyl-CoA. 2 Reduced ferredoxin + Succinyl-CoA + CO2 + 2 H+ <=> 2 Oxidized ferredoxin + 2-Oxoglutarate + CoA (R01197, EC 1.2.7.11, 1.2.7.3). Catalysed by 2-oxoglutarate/2-oxoacid ferredoxin oxidoreductase subunit alpha: korA (KPP03845_104433); 2-oxoglutarate/2-oxoacid ferredoxin oxidoreductase subunit beta: korB (KPP03845_104432).
- 2-Oxoglutarate => Succinyl-CoA. 2-Oxoglutarate + CoA + NAD+ <=> Succinyl-CoA + CO2 + NADH + H+ (R08549, EC 1.2.1.105). Catalysed by dihydrolipoyl dehydrogenase: pdhD (KPP03845_102426); multifunctional 2-oxoglutarate metabolism enzyme: kgd (KPP03845_105052).
- 2-Oxoadipate => Glutaryl-CoA. 2-Oxoadipate + CoA + NAD+ <=> Glutaryl-CoA + CO2 + NADH + H+ (R01933, EC 1.2.1.-). Catalysed by dihydrolipoyl dehydrogenase: pdhD.
- 2-Oxoadipate <=> L-2-Aminoadipate. L-2-Aminoadipate + 2-Oxoglutarate <=> 2-Oxoadipate + L-Glutamate (R01939, EC 2.6.1.39). Catalysed by 2-aminoadipate transaminase: lysN_2 (KPP03845_103367).
- Pyruvate => Acetyl-CoA. Pyruvate + CoA + NAD+ <=> Acetyl-CoA + CO2 + NADH + H+ (R00209, EC 1.2.1.104). Catalysed by pyruvate dehydrogenase E1 component: aceE_1 (KPP03845_102429), aceE_2 (KPP03845_102594); dihydrolipoyl dehydrogenase: pdhD; pyruvate dehydrogenase E2 component (dihydrolipoyllysine-residue acetyltransferase): dlaT (KPP03845_102427).
- Pyruvate => Acetyl-CoA. 2 Reduced ferredoxin + Acetyl-CoA + CO2 + 2 H+ <=> 2 Oxidized ferredoxin + Pyruvate + CoA (R01196, EC 1.2.7.11). Catalysed by 2-oxoglutarate/2-oxoacid ferredoxin oxidoreductase subunit alpha: korA; 2-oxoglutarate/2-oxoacid ferredoxin oxidoreductase subunit beta: korB.
- 3-Methyl-2-oxobutanoic acid => 2-Methylpropanoyl-CoA. 3-Methyl-2-oxobutanoic acid + CoA + NAD+ <=> 2-Methylpropanoyl-CoA + CO2 + NADH + H+ (R01210, EC 1.2.1.25). Catalysed by 2-oxoisovalerate dehydrogenase E1 component subunit alpha: bkdA_1 (KPP03845_103798), bkdA_2 (KPP03845_103814); 2-oxoisovalerate dehydrogenase E1 component subunit beta: bkdB_1 (KPP03845_103797), bkdB_3 (KPP03845_103813); dihydrolipoyl dehydrogenase: pdhD; 2-oxoisovalerate dehydrogenase E2 component (dihydrolipoyl transacylase): pdhC (KPP03845_103796), bkdB_2 (KPP03845_103812).
- 2-Oxobutanoate <=> (S)-2-Aminobutanoate. (S)-2-Aminobutanoate + 2-Oxoglutarate <=> 2-Oxobutanoate + L-Glutamate (R10991, EC 2.6.1.42). Catalysed by branched-chain amino acid aminotransferase: dat_1, ilvE.
- (S)-3-Methyl-2-oxopentanoic acid => (S)-2-Methylbutanoyl-CoA. (S)-3-Methyl-2-oxopentanoic acid + CoA + NAD+ <=> (S)-2-Methylbutanoyl-CoA + CO2 + NADH + H+ (R03171, EC 1.2.1.25). Catalysed by 2-oxoisovalerate dehydrogenase E1 component subunit alpha: bkdA_1, bkdA_2; 2-oxoisovalerate dehydrogenase E1 component subunit beta: bkdB_1, bkdB_3; dihydrolipoyl dehydrogenase: pdhD; 2-oxoisovalerate dehydrogenase E2 component (dihydrolipoyl transacylase): pdhC, bkdB_2.
- Oxaloacetate <=> L-Aspartate. L-Aspartate + 2-Oxoglutarate <=> Oxaloacetate + L-Glutamate (R00355, EC 2.6.1.1). Catalysed by aspartate aminotransferase: aspB; aspartate aminotransferase: aspC_1.
- alpha-Isopropylmalate => (2R,3S)-3-Isopropylmalate. (2R,3S)-3-Isopropylmalate <=> alpha-Isopropylmalate (R10170, EC 4.2.1.33). Catalysed by 3-isopropylmalate/(R)-2-methylmalate dehydratase large subunit: leuC; 3-isopropylmalate/(R)-2-methylmalate dehydratase small subunit: leuD.
- (2R,3S)-3-Isopropylmalate => 4-Methyl-2-oxopentanoate. (2R,3S)-3-Isopropylmalate + NAD+ <=> 4-Methyl-2-oxopentanoate + CO2 + NADH + H+ (R10052, EC 1.1.1.85). Catalysed by 3-isopropylmalate dehydrogenase: leuB.
- 4-Methyl-2-oxopentanoate <=> L-Leucine. L-Leucine + 2-Oxoglutarate <=> 4-Methyl-2-oxopentanoate + L-Glutamate (R01090, EC 2.6.1.42). Catalysed by branched-chain amino acid aminotransferase: dat_1, ilvE.
- 4-Methyl-2-oxopentanoate => 3-Methylbutanoyl-CoA. 4-Methyl-2-oxopentanoate + CoA + NAD+ <=> 3-Methylbutanoyl-CoA + CO2 + NADH + H+ (R01651, EC 1.2.1.25). Catalysed by 2-oxoisovalerate dehydrogenase E1 component subunit alpha: bkdA_1, bkdA_2; 2-oxoisovalerate dehydrogenase E1 component subunit beta: bkdB_1, bkdB_3; dihydrolipoyl dehydrogenase: pdhD; 2-oxoisovalerate dehydrogenase E2 component (dihydrolipoyl transacylase): pdhC, bkdB_2.
- L-Alanine <=> Pyruvate. L-Alanine + Glyoxylate <=> Pyruvate + Glycine (R00369, EC 2.6.1.-). Catalysed by 2-aminoadipate transaminase: lysN_2.
- 2-(2'-Methylthio)ethylmalic acid <=> 3-(2'-Methylthio)ethylmalic acid (R08620, EC 4.2.1.170). Catalysed by 3-isopropylmalate/(R)-2-methylmalate dehydratase large subunit: leuC.
- Links 2-Oxo-5-methylthiopentanoic acid and Homomethionine. 2-Oxo-5-methylthiopentanoic acid + L-Amino acid <=> Homomethionine + 2-Oxo acid (R08622, EC 2.6.1.-). Catalysed by branched-chain amino acid aminotransferase: dat_1, ilvE.
- 2-(3'-Methylthio)propylmalic acid <=> 3-(3'-Methylthio)propylmalic acid (R08624, EC 4.2.1.170). Catalysed by 3-isopropylmalate/(R)-2-methylmalate dehydratase large subunit: leuC.
- Links 2-Oxo-6-methylthiohexanoic acid and Dihomomethionine. 2-Oxo-6-methylthiohexanoic acid + L-Amino acid <=> Dihomomethionine + 2-Oxo acid (R08626, EC 2.6.1.-). Catalysed by branched-chain amino acid aminotransferase: dat_1, ilvE.
- 2-(4'-Methylthio)butylmalic acid <=> 3-(4'-Methylthio)butylmalic acid (R08628, EC 4.2.1.170). Catalysed by 3-isopropylmalate/(R)-2-methylmalate dehydratase large subunit: leuC.
- 2-(5'-Methylthio)pentylmalic acid <=> 3-(5'-Methylthio)pentylmalic acid (R08634, EC 4.2.1.170). Catalysed by 3-isopropylmalate/(R)-2-methylmalate dehydratase large subunit: leuC.
- 2-(6'-Methylthio)hexylmalic acid <=> 3-(6'-Methylthio)hexylmalic acid (R08641, EC 4.2.1.170). Catalysed by 3-isopropylmalate/(R)-2-methylmalate dehydratase large subunit: leuC.
- 2-(7'-Methylthio)heptylmalic acid <=> 3-(7'-Methylthio)heptylmalic acid (R08645, EC 4.2.1.170). Catalysed by 3-isopropylmalate/(R)-2-methylmalate dehydratase large subunit: leuC.

[Modules complete in this genome]
- Valine/isoleucine biosynthesis, pyruvate => valine / 2-oxobutanoate => isoleucine (M00019)
- Ornithine biosynthesis, glutamate => ornithine (M00028)
- Ectoine biosynthesis, aspartate => ectoine (M00033)
- Citrate cycle, first carbon oxidation, oxaloacetate => 2-oxoglutarate (M00010)
- Citrate cycle, second carbon oxidation, 2-oxoglutarate => oxaloacetate (M00011)
- Leucine biosynthesis, 2-oxoisovalerate => 2-oxoisocaproate (M00432)
- Pyruvate oxidation, pyruvate => acetyl-CoA (M00307)
